peptidoglycan biosynthesis V (beta-lactam resistance) in an organism or community that the file does not name
Subsystem of output_orthofinder_from_ec042 (PaulineGHG/aucomana), a genome-scale metabolic model of an organism or community that the file does not name. It holds 4 reactions and 4 genes.

reaction | equation | compartment | EC | gene rule | PMID
phospho-N-acetylmuramoyl-pentapeptide-transfera se | UDP-N-acetyl-α-D-muramoyl-L-alanyl-γ-D-glutamyl-L-lysyl-D-alanine + di-trans,octa-cis-undecaprenyl phosphate -> undecaprenyl-diphospho-N-acetylmuramoyl-L-alanyl-γ-D-glutamyl-L-lysyl- D-alanine + UMP | cytosol | - | EcHS_A0093 | -
UDP-N-acetylglucosamine--N-acetylmuramyl-(penta pe ptide pyrophosphoryl-undecaprenol N-acetylglucosamine transferase | undecaprenyl-diphospho-N-acetylmuramoyl-L-alanyl-γ-D-glutamyl-L-lysyl- D-alanine + UDP-N-acetyl-α-D-glucosamine -> H+ + ditrans,octacis-undecaprenyldiphospho-N-acetyl-(N-acetylglucosaminyl)muramoyl-L-alanyl-γ-D-glutamyl-L-lysyl-D-alanine + UDP | cytosol | - | EcHS_A0096 | -
peptidoglycan synthetase (penicillin-binding protein 3) | 2 ditrans,octacis-undecaprenyldiphospho-N-acetyl-(N-acetylglucosaminyl)muramoyl-L-alanyl-γ-D-isoglutaminyl-N-(β-D-asparaginyl)-L-lysyl-D-alanine -> H+ + a peptidoglycan dimer (E. faecium, tetrapeptide) + di-trans,octa-cis-undecaprenyl diphosphate | cytosol | - | (EcHS_A0152) or (EcHS_A0090) | -
peptidoglycan synthetase (penicillin-binding protein 3) | a peptidoglycan with (L-alanyl-γ-D-glutamyl-L-lysyl-D-alanyl-D-alanine) pentapeptide + ditrans,octacis-undecaprenyldiphospho-N-acetyl-(N-acetyl-β-D-glucosaminyl)muramoyl-L-alanyl-γ-D-glutamyl-L-lysyl-D-alanyl-D-alanine -> di-trans,octa-cis-undecaprenyl diphosphate + a peptidoglycan with (L-alanyl-γ-D-glutamyl-L-lysyl-D-alanyl-D-alanine) pentapeptide | cytosol | - | (EcHS_A0152) or (EcHS_A0090) | -

Genes: EcHS_A0096, EcHS_A0093, EcHS_A0152, EcHS_A0090